One subsystem of Lactobacillus johnsonii N6.2 (Tjmoutinho/Lactobacillus), a genome-scale metabolic model of Lactobacillus johnsonii N6.2: 5 reactions and 8 genes.
The model file names no subsystems; reactions are grouped by the subsystem or pathway that their identifiers have in BiGG, VMH, KEGG or MetaCyc, so a group may be only a fragment of its pathway.

reaction | equation | compartment | EC | gene rule | PMID
Malonyl-CoA:pyruvate carboxytransferase | Pyruvate + Malonyl-CoA <-> Acetyl-CoA + Oxaloacetate | cytosol | 2.1.3.1 | 1408186_._3_._peg_._864 | -
(S)-2-Methyl-3-oxopropanoyl-CoA:pyruvate carboxyltransferase | Pyruvate + D-methylmalonyl-CoA <-> Oxaloacetate + Propionyl-CoA | cytosol | 2.1.3.1 | 1408186_._3_._peg_._864 | -
propanoyl-CoA:phosphate propanoyltransferase | Phosphate + Propionyl-CoA <-> CoA + Propionyl phosphate | cytosol | 2.3.1.-, 2.3.1.222, 2.3.1.8 | 1408186_._3_._peg_._1248 | -
ATP:propanoate phosphotransferase | ATP + Propionate <-> ADP + Propionyl phosphate | cytosol | 2.7.2.1, 2.7.2.15 | 1408186_._3_._peg_._1220 or 1408186_._3_._peg_._464 | -
2-Hydroxybutyrate:NAD+ oxidoreductase | NAD + 2-Hydroxybutyrate <-> NADH + H+ + 2-Oxobutyrate | cytosol | 1.1.1.27 | 1408186_._3_._peg_._1461 or 1408186_._3_._peg_._1742 or 1408186_._3_._peg_._279 or 1408186_._3_._peg_._797 | -

Genes: 1408186_._3_._peg_._864, 1408186_._3_._peg_._1248, 1408186_._3_._peg_._1220, 1408186_._3_._peg_._464, 1408186_._3_._peg_._1461, 1408186_._3_._peg_._1742, 1408186_._3_._peg_._279, 1408186_._3_._peg_._797

Subsystem: Propanoate metabolism